Vitamin B6 metabolism in Synechocystis sp. PCC 6803
Subsystem of Synechocystis sp. PCC 6803_GCF_000009725.1.seed (wupeng1998/PEAR), a genome-scale metabolic model of Synechocystis sp. PCC 6803. It holds 5 reactions and 4 genes.
The model file names no subsystems; reactions are grouped by the subsystem or pathway that their identifiers have in BiGG, VMH, KEGG or MetaCyc, so a group may be only a fragment of its pathway.

- 1-deoxy-D-xylulose5-phosphate + 3-Amino-2-oxopropyl phosphate -> 2 H2O + Phosphate + H+ + Pyridoxine phosphate in the cytosol. pyridoxine 5'-phosphate synthase (EC 2.6.99.2), encoded by WP_010871421.1.
- O2 + Pyridoxine phosphate -> Pyridoxal phosphate + H2O2 in the cytosol. Pyridoxine 5-phosphate:oxygen oxidoreductase (deaminating) (EC 1.4.3.5), encoded by WP_014407112.1.
- H2O + O2 + Pyridoxamine phosphate -> NH3 + Pyridoxal phosphate + H2O2 in the cytosol. Pyridoxamine-5'-phosphate:oxygen oxidoreductase (deaminating) (EC 1.4.3.5), encoded by WP_014407112.1.
- NAD + 4-(Phosphonooxy)-threonine <-> NADH + H+ + 2-Amino-3-oxo-4-phosphonooxybutyrate in the cytosol. NAD-dependent threonine 4-phosphate dehydrogenase (EC 1.1.1.262), encoded by WP_010873986.1.
- H2O + 4-(Phosphonooxy)-threonine -> Phosphate + 4-Hydroxy-L-threonine in the cytosol. O-Phospho-4-hydroxy-L-threonine phospho-lyase (adding water) (EC 4.2.3.1), encoded by WP_010872904.1.

Genes: WP_010871421.1, WP_014407112.1, WP_010873986.1, WP_010872904.1